AGORA2 Salmonella enterica subsp enterica serovar Enteritidis str 642044 8 1: Pyrimidine catabolism
Organism: Salmonella enterica subsp enterica serovar Enteritidis str 642044 8 1
16 reactions and 21 genes.

1. ATP:2-deoxy-5-hydroxymethylcytidine-5-diphosphate phosphotransferase (2DOHMC5DPT)
   2-Deoxy-5-hydroxymethylcytidine-5-diphosphate + ATP <=> 2-Deoxy-5-hydroxymethylcytidine-5-triphosphate + ADP  (cytosol)
   Genes: WP_000963846.1

2. Cytosine Deaminase (CSND), EC 3.5.4.1
   cytosine + Water + proton => Ammonium + uracil  (cytosol)
   Genes: WP_001180689.1 or SEEE4441_RS40320
   Rhea 20608; KEGG R00974; MetaNetX MNXR96927

3. Pyrimidine-Nucleoside Phosphorylase (Uracil) (PYNP2r), EC 2.4.2.2, 2.4.2.3
   hydrogenphosphate + Uridine <=> alpha-D-Ribose 1-phosphate + uracil  (cytosol)
   Genes: WP_000045169.1 or SEEE4441_RS25795
   Rhea 24391; KEGG R01876; MetaNetX MNXR103377

4. dCTP aminohydrolase (dUMP-forming) (DCTPAH)
   dCTP + 2 Water => dUMP + Ammonium + Diphosphate  (cytosol)
   Genes: WP_000553526.1 or SEEE4441_RS38370
   MetaNetX MNXR93919

5. 5-Nucleotidase (dUMP) (NTD1), EC 3.1.3.5, 3.1.3.89
   dUMP + Water => Deoxyuridine + hydrogenphosphate  (cytosol)
   Genes: (SEEE4441_RS45060 or SEEE4441_RS30685 or SEEE4441_RS40080 or SEEE4441_RS47890) or SEEE4441_RS43465
   Rhea 29358; KEGG R02102; MetaNetX MNXR102028

6. Dihydropyrimidinase (5, 6-Dihydrouracil) (DHPM1), EC 3.5.2.2
   5,6-dihydrouracil + Water => N-carbamoyl-beta-alaninate + proton  (cytosol)
   Genes: SEEE4441_RS37225
   Rhea 16124; KEGG R02269; MetaNetX MNXR97432

7. Dihydropyrimidinase (Dihydrothymine) (DHPM2), EC 3.5.2.2
   5,6-dihydrothymine + Water => 3-Ureidoisobutyrate + proton  (cytosol)
   Genes: SEEE4441_RS37225
   MetaNetX MNXR97433

8. DUTP Diphosphatase (DUTPDP), EC 3.6.1.-, 3.6.1.23, 3.6.1.9
   dUTP + Water => dUMP + proton + Diphosphate  (cytosol)
   Genes: (WP_000976078.1 or SEEE4441_RS37875) or (WP_001281933.1 or WP_001520197.1 or SEEE4441_RS40940)
   Rhea 10251; KEGG R02100; MetaNetX MNXR97822

9. 5-Methylcytosine aminohydrolase (MCSNAH1r), EC 3.5.4.1
   5-Methylcytosine + Water + proton => Ammonium + Thymine  (cytosol)
   Genes: SEEE4441_RS40320 or WP_001180689.1
   MetaNetX MNXR83288

10. Thymidine Phosphorylase (TMDPP), EC 2.4.2.2, 2.4.2.4
   hydrogenphosphate + Thymidine <=> 2-Deoxy-D-ribose 1-phosphate + Thymine  (cytosol)
   Genes: WP_000477838.1 or SEEE4441_RS30980
   KEGG R01570; MetaNetX MNXR104887

11. 5-Nucleotidase (UMP) (NTD2), EC 3.1.3.5
   Water + UMP => hydrogenphosphate + Uridine  (cytosol)
   Genes: SEEE4441_RS47890 or SEEE4441_RS45060 or SEEE4441_RS30685 or SEEE4441_RS40080
   Rhea 29362; KEGG R00963; MetaNetX MNXR102032

12. 5-Nucleotidase (dCMP) (NTD3), EC 3.1.3.5, 3.1.3.89
   dCMP + Water => Deoxycytidine + hydrogenphosphate  (cytosol)
   Genes: SEEE4441_RS47890 or SEEE4441_RS40080 or SEEE4441_RS45060 or SEEE4441_RS30685
   Rhea 29366; KEGG R01664; MetaNetX MNXR102033

13. Deoxycytidine Deaminase (DCYTD), EC 3.5.4.5
   Deoxycytidine + Water + proton => Deoxyuridine + Ammonium  (cytosol)
   Genes: (SEEE4441_RS38370 or WP_000553526.1) or SEEE4441_RS45290
   Rhea 13436; KEGG R02485; MetaNetX MNXR97207

14. 5-Nucleotidase (CMP) (NTD4), EC 3.1.3.5, 3.1.3.91
   CMP + Water => Cytidine + hydrogenphosphate  (cytosol)
   Genes: SEEE4441_RS45060 or SEEE4441_RS40080 or SEEE4441_RS30685 or SEEE4441_RS47890
   Rhea 29370; KEGG R00511; MetaNetX MNXR102034

15. Cytidine Deaminase (CYTD), EC 3.5.4.5
   Cytidine + Water + proton => Ammonium + Uridine  (cytosol)
   Genes: (WP_000553526.1 or SEEE4441_RS38370) or SEEE4441_RS45290
   Rhea 16072; KEGG R01878; MetaNetX MNXR97039

16. 5-Nucleotidase (dTMP) (NTD5), EC 3.1.3.35, 3.1.3.5, 3.1.3.89
   dTMP + Water => hydrogenphosphate + Thymidine  (cytosol)
   Genes: SEEE4441_RS45060 or SEEE4441_RS40080 or SEEE4441_RS30685 or SEEE4441_RS47890
   Rhea 11083; KEGG R01569; MetaNetX MNXR102035

Genes: WP_000963846.1, WP_001180689.1, SEEE4441_RS40320, WP_000553526.1, SEEE4441_RS38370, SEEE4441_RS45290, SEEE4441_RS37225, WP_000976078.1, SEEE4441_RS37875, WP_001281933.1, WP_001520197.1, SEEE4441_RS40940, SEEE4441_RS45060, SEEE4441_RS30685, SEEE4441_RS40080, SEEE4441_RS47890, SEEE4441_RS43465, WP_000045169.1, SEEE4441_RS25795, WP_000477838.1, SEEE4441_RS30980